# Cardiolipin Biosynthesis CL(i-15:0/16:0/a-17:0/i-19:0) (SMP0315974)

Organism: Mus musculus
Category: Metabolite Pathway / Metabolic

## Description
Cardiolipin (CL) is an important component of the inner mitochondrial membrane where it constitutes about 20% of the total lipid composition. It is essential for the optimal function of numerous enzymes that are involved in mitochondrial energy metabolism (Wikipedia). Cardiolipin biosynthesis occurs mainly in the mitochondria, but there also exists an alternative synthesis route for CDP-diacylglycerol that takes place in the endoplasmic reticulum. This second route may supplement this pathway. All membrane-localized enzymes are coloured dark green in the image. First, dihydroxyacetone phosphate (or glycerone phosphate) from glycolysis is used by the cytosolic enzyme glycerol-3-phosphate dehydrogenase [NAD(+)] to synthesize sn-glycerol 3-phosphate. Second, the mitochondrial outer membrane enzyme glycerol-3-phosphate acyltransferase esterifies an acyl-group to the sn-1 position of sn-glycerol 3-phosphate to form 1-acyl-sn-glycerol 3-phosphate (lysophosphatidic acid or LPA). Third, the enzyme 1-acyl-sn-glycerol-3-phosphate acyltransferase converts LPA into phosphatidic acid (PA or 1,2-diacyl-sn-glycerol 3-phosphate) by esterifying an acyl-group to the sn-2 position of the glycerol backbone. PA is then transferred to the inner mitochondrial membrane to continue cardiolipin synthesis. Fourth, magnesium-dependent phosphatidate cytidylyltransferase catalyzes the conversion of PA into CDP-diacylglycerol. Fifth, CDP-diacylglycerol--glycerol-3-phosphate 3-phosphatidyltransferase synthesizes phosphatidylglycerophosphate (PGP). Sixth, phosphatidylglycerophosphatase and protein-tyrosine phosphatase dephosphorylates PGP to form phosphatidylglycerol (PG). Last, cardiolipin synthase catalyzes the synthesis of cardiolipin by transferring a phosphatidyl group from a second CDP-diacylglycerol to PG. It requires a divalent metal cation cofactor.

## References
PMID 3027100, PMID 3755721, PMID 3015943, PMID 1721057, PMID 16682971, PMID 16141072